AGORA2 Bacillus cereus HD73: Vitamin B12 metabolism
Organism: Bacillus cereus HD73
13 reactions and 11 genes.

- adenosyl-cobyric acid + 1-Aminopropan-2-ol <-> Adenosyl cobinamide + H2O in the cytosol. adenosylcobinamide amidohydrolase (EC 3.5.1.90), encoded by WP_000803241.1. MetaNetX MNXR81558.
- Adenosyl cobinamide + ATP -> Adenosyl cobinamide phosphate + ADP + H+ in the cytosol. Adenosyl cobinamide kinase (EC 2.7.1.156), no gene assigned. MetaNetX MNXR81559.
- Adenosyl cobinamide phosphate + GTP + H+ -> Adenosine-GDP-cobinamide + Diphosphate in the cytosol. Adenosyl cobinamide phosphate guanyltransferase (EC 2.7.1.156), no gene assigned. MetaNetX MNXR356.
- Adenosine-GDP-cobinamide + N1-(alpha-D-ribosyl)-5,6-dimethylbenzimidazole -> Adenosylcobalamin + GMP + H+ in the cytosol. Adenosylcobalamin 5-phosphate synthase (EC 3.1.3.73), no gene assigned. MetaNetX MNXR81563.
- ATP + Cobinamide + H+ <-> Adenosyl cobinamide + triphosphate(5-) in the cytosol. Cobinamide adenyltransferase (EC 2.5.1.17), no gene assigned. MetaNetX MNXR81868.
- S-Adenosyl-L-methionine + cobalt-precorrin 5 + H2O -> Acetaldehyde + S-Adenosyl-L-homocysteine + cobalt-precorrin 6 + H+ in the cytosol. precorrin-5 C1-methyltransferase (EC 2.1.1.-), encoded by IG1_RS13575 or WP_000444386.1. MetaNetX MNXR68569.
- S-Adenosyl-L-methionine + Precorrin 1 <-> S-Adenosyl-L-homocysteine + dihydrosirohydrochlorin in the cytosol. S adenosyl L methionine precorrin 1 C methyltransferase, encoded by IG1_RS12470 or IG1_RS28320. MetaNetX MNXR6043.
- S-Adenosyl-L-methionine + Uroporphyrinogen III <-> S-Adenosyl-L-homocysteine + H+ + Precorrin 1 in the cytosol. S adenosyl L methionine uroporphyrinogen III C methyltransferase, encoded by IG1_RS28320 or IG1_RS12470. MetaNetX MNXR5475.
- dihydrosirohydrochlorin + NAD+ -> H+ + NADH + sirohydrochlorin in the cytosol. sirohydrochlorin dehydrogenase (NAD) (EC 1.3.1.76, 2.1.1.107), encoded by 1053200.3.2497_1.peg or 1053200.3.2499_2.peg or 1053200.3.5634_2.peg or 1053200.3.5636_1.peg. MetaNetX MNXR69898.
- Fe2+ + sirohydrochlorin -> 3 H+ + Siroheme in the cytosol. sirohydrochlorin ferrochelatase (EC 2.1.1.107, 1.3.1.76, 4.99.1.4), no gene assigned. MetaNetX MNXR69900.
- 2 S-Adenosyl-L-methionine + Coproporphyrinogen III -> 2 CO2 + 2 5-Deoxyadenosine + 2 L-methionine + Protoporphyrinogen IX in the cytosol. Oxygen Independent coproporphyrinogen-III oxidase (EC 1.3.99.22), encoded by IG1_RS15700. MetaNetX MNXR1273.
- ATP + Cob(I)yrinate a,c diamide + H+ -> Adenosyl cobyrinate diamide + triphosphate(5-) in the cytosol. cob(I)yrinic acid a,c-diamide adenosyltransferase (EC 2.5.1.17), encoded by 1053200.3.2447_30.peg. MetaNetX MNXR82082.
- N1-(5-Phospho-alpha-D-ribosyl)-5,6-dimethylbenzimidazole + H2O -> phosphate + N1-(alpha-D-ribosyl)-5,6-dimethylbenzimidazole in the cytosol. alpha-ribazole 5-phosphate phosphatase (EC 3.1.3.-), no gene assigned. MetaNetX MNXR4671.